EColiCore2 (ECC2) (klamt-lab/straindesign): Purine and Pyrimidine Biosynthesis
Organism: an organism or community that the file does not name
21 reactions.
The model file names no subsystems; reactions are grouped by the subsystem or pathway that their identifiers have in BiGG, VMH, KEGG or MetaCyc, so a group may be only a fragment of its pathway.

reaction | equation | compartment | EC | gene rule | PMID
Adenylosuccinate synthase | L-Aspartate + GTP + IMP → N6-(1,2-Dicarboxyethyl)-AMP + GDP + 2 H+ + Phosphate | cytosol | 6.3.4.4 | - | -
Adenylsuccinate lyase | N6-(1,2-Dicarboxyethyl)-AMP ⇌ AMP + Fumarate | cytosol | 4.3.2.2 | - | -
Adenylosuccinate lyase | (S)-2-[5-Amino-1-(5-phospho-D-ribosyl)imidazole-4-carboxamido]succinate ⇌ 5-Amino-1-(5-Phospho-D-ribosyl)imidazole-4-carboxamide + Fumarate | cytosol | 4.3.2.2 | - | -
Phosphoribosylaminoimidazolecarboxamide formyltransferase | 10-Formyltetrahydrofolate + 5-Amino-1-(5-Phospho-D-ribosyl)imidazole-4-carboxamide ⇌ 5-Formamido-1-(5-phospho-D-ribosyl)imidazole-4-carboxamide + 5,6,7,8-Tetrahydrofolate | cytosol | 2.1.2.3 | - | -
IMP cyclohydrolase | H2O + IMP ⇌ 5-Formamido-1-(5-phospho-D-ribosyl)imidazole-4-carboxamide | cytosol | 2.1.2.3, 3.5.4.10 | - | -
Phosphoribosylglycinamide formyltransferase | 10-Formyltetrahydrofolate + N1-(5-Phospho-D-ribosyl)glycinamide ⇌ N2-Formyl-N1-(5-phospho-D-ribosyl)glycinamide + H+ + 5,6,7,8-Tetrahydrofolate | cytosol | 2.1.2.2 | - | -
Phosphoribosylformylglycinamidine synthase | ATP + N2-Formyl-N1-(5-phospho-D-ribosyl)glycinamide + L-Glutamine + H2O → ADP + 2-(Formamido)-N1-(5-phospho-D-ribosyl)acetamidine + L-Glutamate + H+ + Phosphate | cytosol | 6.3.5.3 | - | -
Phosphoribosylaminoimidazole synthase | ATP + 2-(Formamido)-N1-(5-phospho-D-ribosyl)acetamidine → ADP + 5-amino-1-(5-phospho-D-ribosyl)imidazole + 2 H+ + Phosphate | cytosol | 6.3.3.1 | - | -
Phosphoribosylaminoimidazole carboxylase | 5-amino-1-(5-phospho-D-ribosyl)imidazole + ATP + Bicarbonate → 5-phosphoribosyl-5-carboxyaminoimidazole + ADP + H+ + Phosphate | cytosol | 6.3.4.18 | - | -
Phosphoribosylaminoimidazole carboxylase (mutase rxn) | 5-amino-1-(5-phospho-D-ribosyl)imidazole-4-carboxylate ⇌ 5-phosphoribosyl-5-carboxyaminoimidazole | cytosol | 5.4.99.18 | - | -
Fumarate dependent DHORD | (S)-Dihydroorotate + Fumarate → Orotate + Succinate | cytosol | 1.3.98.1 | - | -
Orotate phosphoribosyltransferase | Orotidine5#-phosphate + Diphosphate ⇌ Orotate + 5-Phospho-alpha-D-ribose1-diphosphate | cytosol | 2.4.2.10 | - | -
Glutamine phosphoribosyldiphosphate amidotransferase | L-Glutamine + H2O + 5-Phospho-alpha-D-ribose1-diphosphate → L-Glutamate + Diphosphate + 5-Phospho-beta-D-ribosylamine | cytosol | 2.4.2.14 | - | -
Phosphoribosylglycinamide synthase | ATP + Glycine + 5-Phospho-beta-D-ribosylamine ⇌ ADP + N1-(5-Phospho-D-ribosyl)glycinamide + H+ + Phosphate | cytosol | 6.3.4.13 | - | -
Aspartate carbamoyltransferase | L-Aspartate + Carbamoylphosphate → N-Carbamoyl-L-aspartate + H+ + Phosphate | cytosol | 2.1.3.2 | - | -
Dihydroorotase | (S)-Dihydroorotate + H2O ⇌ N-Carbamoyl-L-aspartate + H+ | cytosol | 3.5.2.3 | - | -
CTP synthase (glutamine) | ATP + L-Glutamine + H2O + UTP → ADP + CTP + L-Glutamate + 2 H+ + Phosphate | cytosol | 6.3.4.2 | - | -
IMP dehydrogenase | H2O + IMP + Nicotinamideadeninedinucleotide → H+ + Nicotinamideadeninedinucleotide-reduced + Xanthosine5#-phosphate | cytosol | 1.1.1.205 | - | -
GMP synthase | ATP + L-Glutamine + H2O + Xanthosine5#-phosphate → AMP + L-Glutamate + GMP + 2 H+ + Diphosphate | cytosol | 6.3.5.2 | - | -
Orotidine-5'-phosphate decarboxylase | H+ + Orotidine5#-phosphate → CO2 + UMP | cytosol | 4.1.1.23 | - | -
Phosphoribosylaminoimidazolesuccinocarboxamide synthase | 5-amino-1-(5-phospho-D-ribosyl)imidazole-4-carboxylate + L-Aspartate + ATP → (S)-2-[5-Amino-1-(5-phospho-D-ribosyl)imidazole-4-carboxamido]succinate + ADP + H+ + Phosphate | cytosol | 6.3.2.6 | - | -